One subsystem of utex1 (iGEM-IISERP/Dry-Lab-2021), a genome-scale metabolic model of an organism or community that the file does not name: 4 reactions and 5 genes.
The model file names no subsystems; reactions are grouped by the subsystem or pathway that their identifiers have in BiGG, VMH, KEGG or MetaCyc, so a group may be only a fragment of its pathway.

1. L-Phenylalanine:2-oxoglutarate aminotransferase, EC 2.6.1.58
   2-Oxoglutarate + L-Phenylalanine ⇌ L-Glutamate + Phenylpyruvate  (cytoplasm)
   Genes: M744_03485 or M744_12480

2. Phenylpyruvate carboxy-lyase, EC 6.3.2.5
   H+ + Phenylpyruvate → CO2 + alpha-Tolualdehyde  (cytoplasm)
   Genes: M744_01555

3. Phenylacetaldehyde:NAD+ oxidoreductase, EC 1.2.1.5, 1.2.1.39
   H2O + NAD + alpha-Tolualdehyde ⇌ H+ + NADH + PACT  (cytoplasm)
   Genes: M744_00515

4. Phenethylamine:oxygen oxidoreductase (deaminating), EC 1.4.3.4
   H2O + O2 + Phenethylamine → H2O2 + NH3 + alpha-Tolualdehyde  (cytoplasm)
   Genes: M744_11970

Genes: M744_03485, M744_12480, M744_01555, M744_00515, M744_11970

Subsystem: Phenylalanine metabolism